Xylene degradation in Acidobacterium capsulatum (strain ATCC 51196 / DSM 11244 / JCM 7670)
Subsystem of Path2Models BMID000000141393, a genome-scale metabolic model of Acidobacterium capsulatum (strain ATCC 51196 / DSM 11244 / JCM 7670). It holds 3 reactions.
The model assigns no subsystems; reactions are grouped by the KEGG pathway of their KEGG reaction, so a group may be only a fragment of its pathway. Arrows are two-way because the pipeline did not curate directions.

1. acetaldehyde:NAD+ oxidoreductase (CoA-acetylating) (MNXR353_i), EC 1.2.1.10
   H(+) + NADH(2-) + acetyl-CoA(4-) ⇌ CoA + acetaldehyde + NAD(+)  (intracellular)

2. R05297 (MNXR55808_i), EC 4.2.1.132, 4.2.1.80
   2-Hydroxy-cis-hex-2,4-dienoate + H2O ⇌ 4-hydroxy-2-oxohexanoate  (intracellular)

3. R05298 (MNXR2998_i), EC 4.1.3.-, 4.1.3.39
   pyruvate + propanal ⇌ 4-hydroxy-2-oxohexanoate  (intracellular)